Pseudomonas_SEED_model (YongNie-PKU/GSMM-models): Reactions with no subsystem (part 1 of 3)
Organism: an organism or community that the file does not name
389 reactions and 308 genes.

reaction | equation | compartment | EC | gene rule | PMID
rxn05250_c0: FACOAL160(ISO) | ATP + CoA + fa6 → PPi + AMP + fa6coa | cytosol_0 | 6.2.1.3 | ENSB:5sOJ1Am0DArutr4 or ENSB:KHJulUVhZdMZnhc or ENSB:tKU-ZTX0INev43R or ENSB:7PXAZVENi4UV1PI or ENSB:qmIjH80kLfD-oSG or ENSB:bpHfWU_FVZHX7kk | -
rxn10210_c0: isohexadecanoyl-glycerol-3-phosphate O-acyltransferase | Glycerol-3-phosphate + fa6coa → CoA + 1-isohexadecanoyl-sn-glycerol 3-phosphate | cytosol_0 | 2.3.1.15 | ENSB:d7MqDFlZ3dqhvQE | -
rxn05456_c0: 14-methyl-pentadecanoyl-ACP:[acyl-carrier-protein] transferase | CoA + 2 H+ + 14-methyl-pentadecanoyl-ACP ⇌ fa6coa + ACP | cytosol_0 | 2.3.1.0 | ENSB:9nTTbMj6OLgFJna | -
rxn05457_c0: Acyl carrier protein acetyltransferase | CoA + Myristoyl-ACP ⇌ Myristoyl-CoA + ACP | cytosol_0 | - | ENSB:9nTTbMj6OLgFJna | -
rxn10203_c0: myristoyl-glycerol-3-phosphate O-acyltransferase | Glycerol-3-phosphate + Myristoyl-CoA → CoA + 1-tetradecanoyl-sn-glycerol 3-phosphate | cytosol_0 | 2.3.1.15 | ENSB:d7MqDFlZ3dqhvQE | -
rxn08797_c0: Lysophospholipase L1 (2-acylglycerophosphotidate, n-C14:0) (periplasm) | H2O + 1-tetradecanoyl-sn-glycerol 3-phosphate ⇌ H+ + Glycerol-3-phosphate + Myristic acid | cytosol_0 | 3.1.1.5 | ENSB:Cf0GE7V3GXpdWh1 or ENSB:kb0FKeDxeIgIpbU | -
rxn10262_c0: isopentadecanoyl-CDPdiacylglycerol:sn-glycerol-3-phosphate 3-phosphatidyltransferase | Glycerol-3-phosphate + CDP-1,2-diisopentadecanoylglycerol ⇌ CMP + Diisopentadecanoylphosphatidylglycerophosphate | cytosol_0 | 2.7.8.5 | ENSB:Mlxvj2m0ulGeqJb | -
rxn10268_c0: isopentadecanoyl-Phosphatidylglycerophosphate phosphohydrolase | H2O + Diisopentadecanoylphosphatidylglycerophosphate → Phosphate + H+ + Diisopentadecanoylphosphatidylglycerol | cytosol_0 | 3.1.3.27 | ENSB:DD2djryEGlMukQE | -
rxn10209_c0: anteisopentadecanoyl-glycerol-3-phosphate O-acyltransferase | Glycerol-3-phosphate + fa4coa → CoA + 1-anteisopentadecanoyl-sn-glycerol 3-phosphate | cytosol_0 | 2.3.1.15 | ENSB:d7MqDFlZ3dqhvQE | -
rxn10205_c0: isoheptadecanoyl-glycerol-3-phosphate O-acyltransferase | Glycerol-3-phosphate + fa11coa → CoA + 1-isoheptadecanoyl-sn-glycerol 3-phosphate | cytosol_0 | 2.3.1.15 | ENSB:d7MqDFlZ3dqhvQE | -
rxn10214_c0: isoheptadecanoyl-1-acylglycerol-3-phosphate O-acyltransferase | fa11coa + 1-isoheptadecanoyl-sn-glycerol 3-phosphate → 1,2-diisoheptadecanoyl-sn-glycerol 3-phosphate + H+ + CoA | cytosol_0 | 2.3.1.51 | unknown gene | -
rxn10253_c0: isoheptadecanoyl-Diacylglycerol kinase | ATP + 1,2-Diisoheptadecanoyl-sn-glycerol ⇌ ADP + 1,2-diisoheptadecanoyl-sn-glycerol 3-phosphate | cytosol_0 | 2.7.1.107 | ENSB:LeGToE60u2rcCRi | -
rxn10220_c0: isoheptadecanoyl-phosphatidate cytidylyltransferase | CTP + 1,2-diisoheptadecanoyl-sn-glycerol 3-phosphate ⇌ PPi + H+ + CDP-1,2-diisoheptadecanoylglycerol | cytosol_0 | 2.7.7.41 | ENSB:6hYjOWAI0aQFQuj | -
rxn10226_c0: isoheptadecanoyl-CDPdiacylglycerol-serine O-phosphatidyltransferase | L-Serine + CDP-1,2-diisoheptadecanoylglycerol → CMP + 2 H+ + Diisoheptadecanoylphosphatidylserine | cytosol_0 | 2.7.8.8 | ENSB:hucEtHlNqcI5y5Y or ENSB:ANLbBkUAAStwTyy | -
rxn10232_c0: isoheptadecanoyl-phosphatidylserine decarboxylase | 2 H+ + Diisoheptadecanoylphosphatidylserine ⇌ CO2 + Diisoheptadecanoylphosphatidylethanolamine | cytosol_0 | 4.1.1.65 | ENSB:uo_7fuDoPYBdwSK | -
bio1: GramNegativeBiomass auto biomass | 0.00309647 NADP + 0.246697 L-Arginine + 0.0160207 dATP + Protein biosynthesis + 0.00309647 Calomide + 0.00309647 Co2+ + 0.00309647 Spermidine + 0.010648 Diisoheptadecanoylphosphatidylglycerol + 0.010648 Anteisoheptadecanoylcardiolipin (B. subtilis) + 0.00309647 Zn2+ + 0.00309647 ACP + 0.00309647 Pyridoxal phosphate + 0.010648 phosphatidylethanolamine dioctadecanoyl + 0.00309647 FAD + 0.0761465 L-Cysteine + 0.00309647 GSH + 0.00309647 CoA + 0.0160207 TTP + 0.135407 GTP + 0.00309647 10-Formyltetrahydrofolate + 0.010648 Diisoheptadecanoylphosphatidylethanolamine + 0.0250106 Bactoprenyl diphosphate + 0.0250106 core oligosaccharide lipid A + 0.00309647 fe3 + 0.00309647 5-Methyltetrahydrofolate + 0.00309647 NAD + 0.127801 L-Methionine + 0.200831 L-Aspartate + 0.00309647 Mn2+ + 0.0160207 dGTP + 0.00309647 Ca2+ + 0.00309647 S-Adenosyl-L-methionine + 0.00309647 Sulfate + 0.00309647 Cl- + DNA replication + 0.50987 Glycine + 0.211073 L-Threonine + 0.0908319 UTP + 0.179456 L-Serine + 0.010648 Isoheptadecanoylcardiolipin (B. subtilis) + 0.00309647 Siroheme + 0.200831 L-Asparagine + 0.0792636 L-Histidine + 40.1102 ATP + 0.00309647 Ubiquinone-8 + 0.00309647 Heme + 0.00309647 Riboflavin + 0.00309647 K+ + 0.0160207 dCTP + 0.00309647 Cu2+ + 0.427934 L-Alanine + 0.010648 Phosphatidylglycerol dioctadecanoyl + 0.219088 L-Glutamate + RNA transcription + 0.352233 L-Valine + 0.219088 L-Glutamine + 0.00309647 TPP + 0.00309647 Fe2+ + 0.0250106 Peptidoglycan polymer (n subunits) + 0.010648 Stearoylcardiolipin (B. subtilis) + 0.154519 L-Phenylalanine + 0.010648 Dianteisoheptadecanoylphosphatidylglycerol + 0.375389 L-Leucine + 0.010648 Dianteisoheptadecanoylphosphatidylethanolamine + 0.0841036 CTP + 0.120677 L-Tyrosine + 0.00309647 Mg + 35.5403 H2O + 0.00309647 2-Demethylmenaquinone 8 + 0.00309647 Tetrahydrofolate + 0.241799 L-Isoleucine + 0.184355 L-Proline + 0.00309647 Putrescine + 0.285438 L-Lysine + 0.00309647 Menaquinone 8 + 0.0472019 L-Tryptophan → 0.0250106 Peptidoglycan polymer (n-1 subunits) + 0.00309647 Cobinamide + Biomass + 0.484601 PPi + 0.00309647 Dimethylbenzimidazole + 40 H+ + 0.00309647 apo-ACP + 39.9969 Phosphate + 40 ADP | cytosol_0 | - | - | -
rxn10199_c0: Peptidoglycan subunit synthesis | Undecaprenyl-diphospho-N-acetylmuramoyl--N-acetylglucosamine-L-ala-D-glu-meso-2-6-diaminopimeloyl-D-ala-D-ala + Peptidoglycan polymer (n-1 subunits) ⇌ Bactoprenyl diphosphate + Peptidoglycan polymer (n subunits) | cytosol_0 | - | ENSB:AQ9M-ewi38-U8ew or ENSB:p3L5ccJ9vwYGZJG | -
rxn10259_c0: isoheptadecanoyl-CDPdiacylglycerol:sn-glycerol-3-phosphate 3-phosphatidyltransferase | Glycerol-3-phosphate + CDP-1,2-diisoheptadecanoylglycerol ⇌ CMP + Diisoheptadecanoylphosphatidylglycerophosphate | cytosol_0 | 2.7.8.5 | ENSB:Mlxvj2m0ulGeqJb | -
rxn10265_c0: isoheptadecanoyl-Phosphatidylglycerophosphate phosphohydrolase | H2O + Diisoheptadecanoylphosphatidylglycerophosphate → Phosphate + H+ + Diisoheptadecanoylphosphatidylglycerol | cytosol_0 | 3.1.3.27 | ENSB:DD2djryEGlMukQE | -
rxn10337_c0: isoheptadecanoyl-cardiolipin synthase | 2 Diisoheptadecanoylphosphatidylglycerol → Isoheptadecanoylcardiolipin (B. subtilis) + Glycerol | cytosol_0 | - | unknown gene | -
rxn08817_c0: Lysophospholipase L2 (2-acylglycerophosphotidate, n-C12:0) | H2O + 2-dodecanoyl-sn-glycerol 3-phosphate ⇌ 2 H+ + Glycerol-3-phosphate + ddca | cytosol_0 | 3.1.1.5 | ENSB:Cf0GE7V3GXpdWh1 or ENSB:kb0FKeDxeIgIpbU | -
rxn08796_c0: Lysophospholipase L1 (2-acylglycerophosphotidate, n-C12:0) (periplasm) | H2O + 1-dodecanoyl-sn-glycerol 3-phosphate ⇌ H+ + Glycerol-3-phosphate + ddca | cytosol_0 | 3.1.1.5 | ENSB:Cf0GE7V3GXpdWh1 or ENSB:kb0FKeDxeIgIpbU | -
rxn08823_c0: Lysophospholipase L2 (2-acylglycerophosphotidate, n-C18:1) | H2O + 2-octadec-11-enoyl-sn-glycerol 3-phosphate ⇌ 2 H+ + Glycerol-3-phosphate + octadecenoate | cytosol_0 | 3.1.1.5 | ENSB:kb0FKeDxeIgIpbU or ENSB:Cf0GE7V3GXpdWh1 | -
rxn08802_c0: Lysophospholipase L1 (2-acylglycerophosphotidate, n-C18:1) (periplasm) | H2O + 1-octadec-11-enoyl-sn-glycerol 3-phosphate ⇌ 2 H+ + Glycerol-3-phosphate + octadecenoate | cytosol_0 | 3.1.1.5 | ENSB:Cf0GE7V3GXpdWh1 or ENSB:kb0FKeDxeIgIpbU | -
rxn10263_c0: anteisopentadecanoyl-CDPdiacylglycerol:sn-glycerol-3-phosphate 3-phosphatidyltransferase | Glycerol-3-phosphate + CDP-1,2-dianteisopentadecanoylglycerol ⇌ CMP + Dianteisopentadecanoylphosphatidylglycerophosphate | cytosol_0 | 2.7.8.5 | ENSB:Mlxvj2m0ulGeqJb | -
rxn10269_c0: anteisopentadecanoyl-Phosphatidylglycerophosphate phosphohydrolase | H2O + Dianteisopentadecanoylphosphatidylglycerophosphate → Phosphate + H+ + Dianteisopentadecanoylphosphatidylglycerol | cytosol_0 | 3.1.3.27 | ENSB:DD2djryEGlMukQE | -
rxn08799_c0: Lysophospholipase L1 (2-acylglycerophosphotidate, n-C16:0) (periplasm) | H2O + 1-hexadecanoyl-sn-glycerol 3-phosphate ⇌ 2 H+ + Glycerol-3-phosphate + Palmitate | cytosol_0 | 3.1.1.5 | ENSB:kb0FKeDxeIgIpbU or ENSB:Cf0GE7V3GXpdWh1 | -
rxn08551_c0: glycerol-3-phosphate acyltransferase (C18:0) | H+ + Glycerol-3-phosphate + Octadecanoyl-ACP → ACP + 1-octadecanoyl-sn-glycerol 3-phosphate | cytosol_0 | 2.3.1.15 | ENSB:d7MqDFlZ3dqhvQE | -
rxn05459_c0: stearyl-ACP:[acyl-carrier-protein] transferase | CoA + H+ + Octodecanoyl-ACP ⇌ strcoa + ACP | cytosol_0 | 2.3.1.3 | ENSB:9nTTbMj6OLgFJna | -
rxn05453_c0: 13-methyl-tetra-decanoyl-ACP:[acyl-carrier-protein] transferase | CoA + 2 H+ + 13-methyl-tetra-decanoyl-ACP ⇌ fa3coa + ACP | cytosol_0 | 2.3.1.0 | ENSB:9nTTbMj6OLgFJna | -
rxn10208_c0: isopentadecanoyl-glycerol-3-phosphate O-acyltransferase | Glycerol-3-phosphate + fa3coa → CoA + 1-isopentadecanoyl-sn-glycerol 3-phosphate | cytosol_0 | 2.3.1.15 | ENSB:d7MqDFlZ3dqhvQE | -
rxn05358_c0: 2-methylbutanoyl-CoA:[acyl-carrier-protein] transferase | 2-Methylbutyryl-CoA + ACP ⇌ CoA + H+ + 2-methylbutyryl-ACP | cytosol_0 | 2.3.1.0 | ENSB:9nTTbMj6OLgFJna | -
rxn05359_c0: 4-methyl-3-oxo-hexanoyl-ACP:malonyl-[acyl-carrier-protein] C-acyltransferase (decarboxylating) | Malonyl-acyl-carrierprotein- + 2-methylbutyryl-ACP → CO2 + ACP + 4-methyl-3-oxo-hexanoyl-ACP | cytosol_0 | 2.3.1.0 | (ENSB:saOdpx280oKGrYh or ENSB:Sp4Zr4p-lXHcs9a) and ENSB:b1oOdUoUrFDhaqD | -
rxn05408_c0: 2-methylpropionyl-CoA:[acyl-carrier-protein] transferase | Isobutyryl-CoA + ACP ⇌ CoA + H+ + isobutyryl-ACP | cytosol_0 | 2.3.1.0 | ENSB:9nTTbMj6OLgFJna | -
rxn05409_c0: 2-methylpropionyl-ACP:malonyl-[acyl-carrier-protein] C-acyltransferase (decarboxylating) | Malonyl-acyl-carrierprotein- + isobutyryl-ACP → CO2 + ACP + 4-methyl-3-oxo-pentanoyl-ACP | cytosol_0 | 2.3.1.0 | ENSB:b1oOdUoUrFDhaqD and (ENSB:saOdpx280oKGrYh or ENSB:Sp4Zr4p-lXHcs9a) | -
rxn05452_c0: 14-methyl-hexa-decanoyl-ACP:[acyl-carrier-protein] transferase | CoA + 2 H+ + 14-methyl-hexa-decanoyl-ACP ⇌ fa12coa + ACP | cytosol_0 | 2.3.1.0 | ENSB:9nTTbMj6OLgFJna | -
rxn10206_c0: anteisoheptadecanoyl-glycerol-3-phosphate O-acyltransferase | Glycerol-3-phosphate + fa12coa → CoA + 1-anteisoheptadecanoyl-sn-glycerol 3-phosphate | cytosol_0 | 2.3.1.15 | ENSB:d7MqDFlZ3dqhvQE | -
rxn10215_c0: anteisoheptadecanoyl-1-acylglycerol-3-phosphate O-acyltransferase | 1-anteisoheptadecanoyl-sn-glycerol 3-phosphate + fa12coa → 1,2-dianteisoheptadecanoyl-sn-glycerol 3-phosphate + H+ + CoA | cytosol_0 | 2.3.1.51 | unknown gene | -
rxn10254_c0: anteisoheptadecanoyl-Diacylglycerol kinase | ATP + 1,2-Dianteisoheptadecanoyl-sn-glycerol ⇌ ADP + 1,2-dianteisoheptadecanoyl-sn-glycerol 3-phosphate | cytosol_0 | 2.7.1.107 | ENSB:LeGToE60u2rcCRi | -
rxn10221_c0: anteisoheptadecanoyl-phosphatidate cytidylyltransferase | CTP + 1,2-dianteisoheptadecanoyl-sn-glycerol 3-phosphate ⇌ PPi + H+ + CDP-1,2-dianteisoheptadecanoylglycerol | cytosol_0 | 2.7.7.41 | ENSB:6hYjOWAI0aQFQuj | -
rxn10227_c0: anteisoheptadecanoyl-CDPdiacylglycerol-serine O-phosphatidyltransferase | L-Serine + CDP-1,2-dianteisoheptadecanoylglycerol → CMP + 2 H+ + Dianteisoheptadecanoylphosphatidylserine | cytosol_0 | 2.7.8.8 | ENSB:hucEtHlNqcI5y5Y or ENSB:ANLbBkUAAStwTyy | -
rxn10233_c0: anteisoheptadecanoyl-phosphatidylserine decarboxylase | 2 H+ + Dianteisoheptadecanoylphosphatidylserine ⇌ CO2 + Dianteisoheptadecanoylphosphatidylethanolamine | cytosol_0 | 4.1.1.65 | ENSB:uo_7fuDoPYBdwSK | -
rxn10260_c0: anteisoheptadecanoyl-CDPdiacylglycerol:sn-glycerol-3-phosphate 3-phosphatidyltransferase | Glycerol-3-phosphate + CDP-1,2-dianteisoheptadecanoylglycerol ⇌ CMP + Dianteisoheptadecanoylphosphatidylglycerophosphate | cytosol_0 | 2.7.8.5 | ENSB:Mlxvj2m0ulGeqJb | -
rxn10266_c0: anteisoheptadecanoyl-Phosphatidylglycerophosphate phosphohydrolase | H2O + Dianteisoheptadecanoylphosphatidylglycerophosphate → Phosphate + H+ + Dianteisoheptadecanoylphosphatidylglycerol | cytosol_0 | 3.1.3.27 | ENSB:DD2djryEGlMukQE | -
rxn10338_c0: anteisoheptadecanoyl-cardiolipin synthase | 2 Dianteisoheptadecanoylphosphatidylglycerol → Glycerol + Anteisoheptadecanoylcardiolipin (B. subtilis) | cytosol_0 | - | unknown gene | -
rxn05451_c0: 12-methyl-tetra-decanoyl-ACP:[acyl-carrier-protein] transferase | CoA + 2 H+ + 12-methyl-tetra-decanoyl-ACP ⇌ fa4coa + ACP | cytosol_0 | 2.3.1.0 | ENSB:9nTTbMj6OLgFJna | -
rxn05455_c0: 12-methyl-tridecanoyl-ACP:[acyl-carrier-protein] transferase | CoA + 2 H+ + 12-methyl-tridecanoyl-ACP ⇌ fa1coa + ACP | cytosol_0 | 2.3.1.0 | ENSB:9nTTbMj6OLgFJna | -
rxn10207_c0: isotetradecanoyl-glycerol-3-phosphate O-acyltransferase | Glycerol-3-phosphate + fa1coa → CoA + 1-isotetradecanoyl-sn-glycerol 3-phosphate | cytosol_0 | 2.3.1.15 | ENSB:d7MqDFlZ3dqhvQE | -
rxn05454_c0: 15-methyl-hexa-decanoyl-ACP:[acyl-carrier-protein] transferase | CoA + 2 H+ + 15-methyl-hexa-decanoyl-ACP ⇌ fa11coa + ACP | cytosol_0 | 2.3.1.0 | ENSB:9nTTbMj6OLgFJna | -
rxn05383_c0: 3-methylbutanoyl-CoA:[acyl-carrier-protein] transferase | Isovaleryl-CoA + ACP ⇌ CoA + H+ + isovaleryl-ACP | cytosol_0 | 2.3.1.0 | ENSB:9nTTbMj6OLgFJna | -
rxn05384_c0: 3-methylbutanoyl-ACP:malonyl-[acyl-carrier-protein] C-acyltransferase (decarboxylating) | Malonyl-acyl-carrierprotein- + isovaleryl-ACP → CO2 + ACP + 5-methyl-3-oxo-hexanoyl-ACP | cytosol_0 | 2.3.1.0 | (ENSB:Sp4Zr4p-lXHcs9a or ENSB:saOdpx280oKGrYh) and ENSB:b1oOdUoUrFDhaqD | -
rxn09436_c0: fatty-acyl-ACP synthase (n-C14:0ACP), mitochondrial | Myristoyl-ACP + 2 NADP + ACP + CO2 + H2O → 2 NADPH + 2 H+ + Dodecanoyl-ACP + Malonyl-acyl-carrierprotein- | cytosol_0 | - | unknown gene | -
rxn08546_c0: glycerol-3-phosphate acyltransferase (C12:0) | Glycerol-3-phosphate + Dodecanoyl-ACP → ACP + 1-dodecanoyl-sn-glycerol 3-phosphate | cytosol_0 | 2.3.1.15 | ENSB:d7MqDFlZ3dqhvQE | -
rxn05392_c0: 7-methyl-octanoyl-ACP:malonyl-[acyl-carrier-protein] C-acyltransferase (decarboxylating) | Malonyl-acyl-carrierprotein- + 7-methyl-octanoyl-ACP → CO2 + ACP + 9-methyl-3-oxo-decanoyl-ACP | cytosol_0 | 2.3.1.0 | (ENSB:saOdpx280oKGrYh or ENSB:Sp4Zr4p-lXHcs9a) and ENSB:b1oOdUoUrFDhaqD | -
rxn05393_c0: 9-methyl-3-oxo-decanoyl-ACP:NADP+ oxidoreductase | NADPH + H+ + 9-methyl-3-oxo-decanoyl-ACP → 9-methyl-3-hydroxy-decanoyl-ACP + NADP | cytosol_0 | 1.1.1.0 | unknown gene | -
rxn05394_c0: 9-methyl-3-hydroxy-decanoyl-ACP hydro-lyase | 9-methyl-3-hydroxy-decanoyl-ACP → H2O + 9-methyl-trans-dec-2-enoyl-ACP | cytosol_0 | 4.2.1.0 | unknown gene | -
rxn05441_c0: 9-methyl-trans-dec-2-enoyl-ACP:NAD+ oxidoreductase (A-specific) | 9-methyl-trans-dec-2-enoyl-ACP + NADH + H+ → 9-methyl-decanoyl-ACP + NAD | cytosol_0 | 1.3.1.0 | unknown gene | -
rxn05396_c0: 9-methyl-decanoyl-ACP:malonyl-[acyl-carrier-protein] C-acyltransferase (decarboxylating) | Malonyl-acyl-carrierprotein- + 9-methyl-decanoyl-ACP → CO2 + ACP + 11-methyl-3-oxo-dodecanoyl-ACP | cytosol_0 | 2.3.1.0 | ENSB:b1oOdUoUrFDhaqD and (ENSB:saOdpx280oKGrYh or ENSB:Sp4Zr4p-lXHcs9a) | -
rxn05397_c0: 11-methyl-3-oxo-dodecanoyl-ACP:NADP+ oxidoreductase | 11-methyl-3-oxo-dodecanoyl-ACP + H+ + NADPH → 11-methyl-3-hydroxy-dodecanoyl-ACP + NADP | cytosol_0 | 1.1.1.0 | unknown gene | -
rxn05398_c0: 11-methyl-3-hydroxy-dodecanoyl-ACP hydro-lyase | 11-methyl-3-hydroxy-dodecanoyl-ACP → 11-methyl-trans-dodec-2-enoyl-ACP + H2O | cytosol_0 | 4.2.1.0 | unknown gene | -
rxn05442_c0: 11-methyl-trans-dodec-2-enoyl-ACP:NAD+ oxidoreductase (A-specific) | H+ + 11-methyl-trans-dodec-2-enoyl-ACP + NADH → NAD + 11-methyl-dodecanoyl-ACP | cytosol_0 | 1.3.1.0 | unknown gene | -
rxn05400_c0: 11-methyl-dodecanoyl-ACP:malonyl-[acyl-carrier-protein] C-acyltransferase (decarboxylating) | Malonyl-acyl-carrierprotein- + 11-methyl-dodecanoyl-ACP → CO2 + ACP + 13-methyl-3-oxo-tetra-decanoyl-ACP | cytosol_0 | 2.3.1.0 | ENSB:b1oOdUoUrFDhaqD and (ENSB:saOdpx280oKGrYh or ENSB:Sp4Zr4p-lXHcs9a) | -
rxn05401_c0: 13-methyl-3-oxo-tetra-decanoyl-ACP:NADP+ oxidoreductase | 13-methyl-3-oxo-tetra-decanoyl-ACP + H+ + NADPH → NADP + 13-methyl-3-hydroxy-tetra-decanoyl-ACP | cytosol_0 | 1.1.1.0 | unknown gene | -
rxn05402_c0: 13-methyl-3-hydroxy-tetra-decanoyl-ACP hydro-lyase | 13-methyl-3-hydroxy-tetra-decanoyl-ACP → H2O + 13-methyl-trans-tetra-dec-2-enoyl-ACP | cytosol_0 | 4.2.1.0 | unknown gene | -
rxn05443_c0: 13-methyl-trans-tetra-dec-2-enoyl-ACP:NAD+ oxidoreductase (A-specific) | NADH + H+ + 13-methyl-trans-tetra-dec-2-enoyl-ACP → 13-methyl-tetra-decanoyl-ACP + NAD | cytosol_0 | 1.3.1.0 | unknown gene | -
rxn05404_c0: 13-methyl-tetra-decanoyl-ACP:malonyl-[acyl-carrier-protein] C-acyltransferase (decarboxylating) | Malonyl-acyl-carrierprotein- + 13-methyl-tetra-decanoyl-ACP → CO2 + ACP + 15-methyl-3-oxo-hexa-decanoyl-ACP | cytosol_0 | 2.3.1.0 | ENSB:b1oOdUoUrFDhaqD and (ENSB:saOdpx280oKGrYh or ENSB:Sp4Zr4p-lXHcs9a) | -
rxn05405_c0: 15-methyl-3-oxo-hexa-decanoyl-ACP:NADP+ oxidoreductase | NADPH + 15-methyl-3-oxo-hexa-decanoyl-ACP + H+ → 15-methyl-3-hydroxy-hexa-decanoyl-ACP + NADP | cytosol_0 | 1.1.1.0 | unknown gene | -
rxn05406_c0: 15-methyl-3-hydroxy-hexa-decanoyl-ACP hydro-lyase | 15-methyl-3-hydroxy-hexa-decanoyl-ACP → 15-methyl-trans-hexa-dec-2-enoyl-ACP + H2O | cytosol_0 | 4.2.1.0 | unknown gene | -
rxn05444_c0: 15-methyl-trans-hexa-dec-2-enoyl-ACP:NAD+ oxidoreductase (A-specific) | H+ + 15-methyl-trans-hexa-dec-2-enoyl-ACP + NADH → NAD + 15-methyl-hexa-decanoyl-ACP | cytosol_0 | 1.3.1.0 | unknown gene | -
rxn05367_c0: 6-methyl-octanoyl-ACP:malonyl-[acyl-carrier-protein] C-acyltransferase (decarboxylating) | Malonyl-acyl-carrierprotein- + 6-methyl-octanoyl-ACP → CO2 + ACP + 8-methyl-3-oxo-decanoyl-ACP | cytosol_0 | 2.3.1.0 | (ENSB:saOdpx280oKGrYh or ENSB:Sp4Zr4p-lXHcs9a) and ENSB:b1oOdUoUrFDhaqD | -
rxn05368_c0: 8-methyl-3-oxo-decanoyl-ACP:NADP+ oxidoreductase | H+ + NADPH + 8-methyl-3-oxo-decanoyl-ACP → 8-methyl-3-hydroxy-decanoyl-ACP + NADP | cytosol_0 | 1.1.1.0 | unknown gene | -
rxn05369_c0: 8-methyl-3-hydroxy-decanoyl-ACP hydro-lyase | 8-methyl-3-hydroxy-decanoyl-ACP → 8-methyl-trans-dec-2-enoyl-ACP + H2O | cytosol_0 | 4.2.1.0 | unknown gene | -
rxn05435_c0: 8-methyl-trans-dec-2-enoyl-ACP:NAD+ oxidoreductase (A-specific) | NADH + H+ + 8-methyl-trans-dec-2-enoyl-ACP → 8-methyl-decanoyl-ACP + NAD | cytosol_0 | 1.3.1.0 | unknown gene | -
rxn05371_c0: 8-methyl-decanoyl-ACP:malonyl-[acyl-carrier-protein] C-acyltransferase (decarboxylating) | Malonyl-acyl-carrierprotein- + 8-methyl-decanoyl-ACP → CO2 + ACP + 10-methyl-3-oxo-dodecanoyl-ACP | cytosol_0 | 2.3.1.0 | ENSB:b1oOdUoUrFDhaqD and (ENSB:Sp4Zr4p-lXHcs9a or ENSB:saOdpx280oKGrYh) | -
rxn05372_c0: 10-methyl-3-oxo-dodecanoyl-ACP:NADP+ oxidoreductase | H+ + NADPH + 10-methyl-3-oxo-dodecanoyl-ACP → 10-methyl-3-hydroxy-dodecanoyl-ACP + NADP | cytosol_0 | 1.1.1.0 | unknown gene | -
rxn05373_c0: 10-methyl-3-hydroxy-dodecanoyl-ACP hydro-lyase | 10-methyl-3-hydroxy-dodecanoyl-ACP → H2O + 10-methyl-trans-dodec-2-enoyl-ACP | cytosol_0 | 4.2.1.0 | unknown gene | -
rxn05436_c0: 10-methyl-trans-dodec-2-enoyl-ACP:NAD+ oxidoreductase (A-specific) | NADH + H+ + 10-methyl-trans-dodec-2-enoyl-ACP → 10-methyl-dodecanoyl-ACP + NAD | cytosol_0 | 1.3.1.0 | unknown gene | -
rxn05375_c0: 10-methyl-dodecanoyl-ACP:malonyl-[acyl-carrier-protein] C-acyltransferase (decarboxylating) | Malonyl-acyl-carrierprotein- + 10-methyl-dodecanoyl-ACP → CO2 + ACP + 12-methyl-3-oxo-tetra-decanoyl-ACP | cytosol_0 | 2.3.1.0 | (ENSB:Sp4Zr4p-lXHcs9a or ENSB:saOdpx280oKGrYh) and ENSB:b1oOdUoUrFDhaqD | -
rxn05376_c0: 12-methyl-3-oxo-tetra-decanoyl-ACP:NADP+ oxidoreductase | 12-methyl-3-oxo-tetra-decanoyl-ACP + H+ + NADPH → NADP + 12-methyl-3-hydroxy-tetra-decanoyl-ACP | cytosol_0 | 1.1.1.0 | unknown gene | -
rxn05377_c0: 12-methyl-3-hydroxy-tetra-decanoyl-ACP hydro-lyase | 12-methyl-3-hydroxy-tetra-decanoyl-ACP → H2O + 12-methyl-trans-tetra-dec-2-enoyl-ACP | cytosol_0 | 4.2.1.0 | unknown gene | -
rxn05437_c0: 12-methyl-trans-tetra-dec-2-enoyl-ACP:NAD+ oxidoreductase (A-specific) | NADH + H+ + 12-methyl-trans-tetra-dec-2-enoyl-ACP → 12-methyl-tetra-decanoyl-ACP + NAD | cytosol_0 | 1.3.1.0 | unknown gene | -
rxn05379_c0: 12-methyl-tetra-decanoyl-ACP:malonyl-[acyl-carrier-protein] C-acyltransferase (decarboxylating) | Malonyl-acyl-carrierprotein- + 12-methyl-tetra-decanoyl-ACP → CO2 + ACP + 14-methyl-3-oxo-hexa-decanoyl-ACP | cytosol_0 | 2.3.1.0 | (ENSB:saOdpx280oKGrYh or ENSB:Sp4Zr4p-lXHcs9a) and ENSB:b1oOdUoUrFDhaqD | -
rxn05380_c0: 14-methyl-3-oxo-hexa-decanoyl-ACP:NADP+ oxidoreductase | NADPH + H+ + 14-methyl-3-oxo-hexa-decanoyl-ACP → 14-methyl-3-hydroxy-hexa-decanoyl-ACP + NADP | cytosol_0 | 1.1.1.0 | unknown gene | -
rxn05381_c0: 14-methyl-3-hydroxy-hexa-decanoyl-ACP hydro-lyase | 14-methyl-3-hydroxy-hexa-decanoyl-ACP → 14-methyl-trans-hexa-dec-2-enoyl-ACP + H2O | cytosol_0 | 4.2.1.0 | unknown gene | -
rxn05438_c0: 14-methyl-trans-hexa-dec-2-enoyl-ACP:NAD+ oxidoreductase (A-specific) | H+ + NADH + 14-methyl-trans-hexa-dec-2-enoyl-ACP → NAD + 14-methyl-hexa-decanoyl-ACP | cytosol_0 | 1.3.1.0 | unknown gene | -
rxn05413_c0: 4-methyl-pentanoyl-ACP:malonyl-[acyl-carrier-protein] C-acyltransferase (decarboxylating) | Malonyl-acyl-carrierprotein- + 4-methyl-pentanoyl-ACP → CO2 + ACP + 6-methyl-3-oxo-heptanoyl-ACP | cytosol_0 | 2.3.1.0 | (ENSB:Sp4Zr4p-lXHcs9a or ENSB:saOdpx280oKGrYh) and ENSB:b1oOdUoUrFDhaqD | -
rxn05417_c0: 6-methyl-heptanoyl-ACP:malonyl-[acyl-carrier-protein] C-acyltransferase (decarboxylating) | Malonyl-acyl-carrierprotein- + 6-methyl-heptanoyl-ACP → CO2 + ACP + 8-methyl-3-oxo-nonanoyl-ACP | cytosol_0 | 2.3.1.0 | (ENSB:Sp4Zr4p-lXHcs9a or ENSB:saOdpx280oKGrYh) and ENSB:b1oOdUoUrFDhaqD | -
rxn05429_c0: 12-methyl-tridecanoyl-ACP:malonyl-[acyl-carrier-protein] C-acyltransferase (decarboxylating) | Malonyl-acyl-carrierprotein- + 12-methyl-tridecanoyl-ACP → CO2 + ACP + 14-methyl-3-oxo-pentadecanoyl-ACP | cytosol_0 | 2.3.1.0 | ENSB:b1oOdUoUrFDhaqD and (ENSB:saOdpx280oKGrYh or ENSB:Sp4Zr4p-lXHcs9a) | -
rxn05388_c0: 5-methyl-hexanoyl-ACP:malonyl-[acyl-carrier-protein] C-acyltransferase (decarboxylating) | Malonyl-acyl-carrierprotein- + 5-methyl-hexanoyl-ACP → CO2 + ACP + 7-methyl-3-oxo-octanoyl-ACP | cytosol_0 | 2.3.1.0 | (ENSB:Sp4Zr4p-lXHcs9a or ENSB:saOdpx280oKGrYh) and ENSB:b1oOdUoUrFDhaqD | -
rxn05389_c0: 7-methyl-3-oxo-octanoyl-ACP:NADP+ oxidoreductase | 7-methyl-3-oxo-octanoyl-ACP + H+ + NADPH → NADP + 7-methyl-3-hydroxy-octanoyl-ACP | cytosol_0 | 1.1.1.0 | unknown gene | -
rxn05390_c0: 7-methyl-3-hydroxy-octanoyl-ACP hydro-lyase | 7-methyl-3-hydroxy-octanoyl-ACP → 7-methyl-trans-oct-2-enoyl-ACP + H2O | cytosol_0 | 4.2.1.0 | unknown gene | -
rxn05440_c0: 7-methyl-trans-oct-2-enoyl-ACP:NAD+ oxidoreductase (A-specific) | 7-methyl-trans-oct-2-enoyl-ACP + H+ + NADH → NAD + 7-methyl-octanoyl-ACP | cytosol_0 | 1.3.1.0 | unknown gene | -
rxn05363_c0: 4-methyl-hexanoyl-ACP:malonyl-[acyl-carrier-protein] C-acyltransferase (decarboxylating) | Malonyl-acyl-carrierprotein- + 4-methyl-hexanoyl-ACP → CO2 + ACP + 6-methyl-3-oxo-octanoyl-ACP | cytosol_0 | 2.3.1.0 | (ENSB:Sp4Zr4p-lXHcs9a or ENSB:saOdpx280oKGrYh) and ENSB:b1oOdUoUrFDhaqD | -
rxn05364_c0: 6-methyl-3-oxo-octanoyl-ACP:NADP+ oxidoreductase | NADPH + H+ + 6-methyl-3-oxo-octanoyl-ACP → NADP + 6-methyl-3-hydroxy-octanoyl-ACP | cytosol_0 | 1.1.1.0 | unknown gene | -
rxn05365_c0: 6-methyl-3-hydroxy-octanoyl-ACP hydro-lyase | 6-methyl-3-hydroxy-octanoyl-ACP → H2O + 6-methyl-trans-oct-2-enoyl-ACP | cytosol_0 | 4.2.1.0 | unknown gene | -
rxn05434_c0: 6-methyl-trans-oct-2-enoyl-ACP:NAD+ oxidoreductase (A-specific) | 6-methyl-trans-oct-2-enoyl-ACP + NADH + H+ → 6-methyl-octanoyl-ACP + NAD | cytosol_0 | 1.3.1.0 | unknown gene | -
rxn05460_c0: 3-Oxooctodecanoyl-ACP:malonyl-[acyl-carrier-protein] C-acyltransferase (decarboxylating) | hexadecanoyl-acp + Malonyl-acyl-carrierprotein- → CO2 + ACP + 3-Oxooctodecanoyl-ACP | cytosol_0 | 2.3.1.0 | (ENSB:saOdpx280oKGrYh or ENSB:Sp4Zr4p-lXHcs9a) and ENSB:b1oOdUoUrFDhaqD | -
rxn05421_c0: 8-methyl-nonanoyl-ACP:malonyl-[acyl-carrier-protein] C-acyltransferase (decarboxylating) | Malonyl-acyl-carrierprotein- + 8-methyl-nonanoyl-ACP → CO2 + ACP + 10-methyl-3-oxo-undecanoyl-ACP | cytosol_0 | 2.3.1.0 | ENSB:b1oOdUoUrFDhaqD and (ENSB:saOdpx280oKGrYh or ENSB:Sp4Zr4p-lXHcs9a) | -
rxn05425_c0: 10-methyl-undecanoyl-ACP:malonyl-[acyl-carrier-protein] C-acyltransferase (decarboxylating) | Malonyl-acyl-carrierprotein- + 10-methyl-undecanoyl-ACP → CO2 + ACP + 12-methyl-3-oxo-tridecanoyl-ACP | cytosol_0 | 2.3.1.0 | ENSB:b1oOdUoUrFDhaqD and (ENSB:Sp4Zr4p-lXHcs9a or ENSB:saOdpx280oKGrYh) | -
rxn05385_c0: 5-methyl-3-oxo-hexanoyl-ACP:NADP+ oxidoreductase | NADPH + 5-methyl-3-oxo-hexanoyl-ACP + H+ → NADP + 5-methyl-3-hydroxy-hexanoyl-ACP | cytosol_0 | 1.1.1.0 | unknown gene | -
rxn05386_c0: 5-methyl-3-hydroxy-hexanoyl-ACP hydro-lyase | 5-methyl-3-hydroxy-hexanoyl-ACP → H2O + 5-methyl-trans-hex-2-enoyl-ACP | cytosol_0 | 4.2.1.0 | unknown gene | -
rxn05439_c0: 5-methyl-trans-hex-2-enoyl-ACP:NAD+ oxidoreductase (A-specific) | H+ + NADH + 5-methyl-trans-hex-2-enoyl-ACP → NAD + 5-methyl-hexanoyl-ACP | cytosol_0 | 1.3.1.0 | unknown gene | -
rxn05360_c0: 4-methyl-3-oxo-hexanoyl-ACP:NADP+ oxidoreductase | H+ + NADPH + 4-methyl-3-oxo-hexanoyl-ACP → 4-methyl-3-hydroxy-hexanoyl-ACP + NADP | cytosol_0 | 1.1.1.0 | unknown gene | -
rxn05361_c0: 4-methyl-3-hydroxy-hexanoyl-ACP hydro-lyase | 4-methyl-3-hydroxy-hexanoyl-ACP → H2O + 4-methyl-trans-hex-2-enoyl-ACP | cytosol_0 | 4.2.1.0 | unknown gene | -
rxn05433_c0: 4-methyl-trans-hex-2-enoyl-ACP:NAD+ oxidoreductase (A-specific) | H+ + 4-methyl-trans-hex-2-enoyl-ACP + NADH → 4-methyl-hexanoyl-ACP + NAD | cytosol_0 | 1.3.1.0 | unknown gene | -
rxn08801_c0: Lysophospholipase L1 (2-acylglycerophosphotidate, n-C18:0) (periplasm) | H2O + 1-octadecanoyl-sn-glycerol 3-phosphate ⇌ H+ + Glycerol-3-phosphate + ocdca | cytosol_0 | 3.1.1.5 | ENSB:Cf0GE7V3GXpdWh1 or ENSB:kb0FKeDxeIgIpbU | -
rxn09111_c0: Phosphatidylglycerol synthase (n-C16:0) | Glycerol-3-phosphate + CDP-1,2-dihexadecanoylglycerol ⇌ CMP + Phosphatidylglycerophosphate dihexadecanoyl | cytosol_0 | 2.7.8.5 | ENSB:Mlxvj2m0ulGeqJb | -
rxn09104_c0: phosphatidylglycerol phosphate phosphatase (n-C16:0) | H2O + Phosphatidylglycerophosphate dihexadecanoyl → Phosphate + H+ + Phosphatidylglycerol dihexadecanoyl | cytosol_0 | 3.1.3.27 | ENSB:DD2djryEGlMukQE | -
rxn09114_c0: Phosphatidylglycerol synthase (n-C18:1) | Glycerol-3-phosphate + CDP-1,2-dioctadec-11-enoylglycerol ⇌ CMP + Phosphatidylglycerophosphate dioctadec-11-enoyl | cytosol_0 | 2.7.8.5 | ENSB:Mlxvj2m0ulGeqJb | -
rxn09107_c0: phosphatidylglycerol phosphate phosphatase (n-C18:1) | H2O + Phosphatidylglycerophosphate dioctadec-11-enoyl → Phosphate + H+ + Phosphatidylglycerol dioctadec-11-enoyl | cytosol_0 | 3.1.3.27 | ENSB:DD2djryEGlMukQE | -
rxn08822_c0: Lysophospholipase L2 (2-acylglycerophosphotidate, n-C18:0) | H2O + 2-octadecanoyl-sn-glycerol 3-phosphate ⇌ 2 H+ + Glycerol-3-phosphate + ocdca | cytosol_0 | 3.1.1.5 | ENSB:kb0FKeDxeIgIpbU or ENSB:Cf0GE7V3GXpdWh1 | -
rxn14017_c0: sn-glycerol 3-phosphate:ubiquinone oxidoreductase | Glycerol-3-phosphate + Q ⇌ Glycerone-phosphate + QH2 | cytosol_0 | 1.1.5.3 | ENSB:8GsTdMUXrCjqFme | -
rxn14229_c0: sn-glycerol 3-phosphate:quinone oxidoreductase | Glycerol-3-phosphate + Chinone ⇌ Glycerone-phosphate + Quinol | cytosol_0 | 1.1.5.3 | ENSB:8GsTdMUXrCjqFme | -
rxn10264_c0: isohexadecanoyl-CDPdiacylglycerol:sn-glycerol-3-phosphate 3-phosphatidyltransferase | Glycerol-3-phosphate + CDP-1,2-diisohexadecanoylglycerol ⇌ CMP + Diisohexadecanoylphosphatidylglycerophosphate | cytosol_0 | 2.7.8.5 | ENSB:Mlxvj2m0ulGeqJb | -
rxn10270_c0: isohexadecanoyl-Phosphatidylglycerophosphate phosphohydrolase | H2O + Diisohexadecanoylphosphatidylglycerophosphate → Phosphate + H+ + Diisohexadecanoylphosphatidylglycerol | cytosol_0 | 3.1.3.27 | ENSB:DD2djryEGlMukQE | -
rxn08821_c0: Lysophospholipase L2 (2-acylglycerophosphotidate, n-C16:1) | H2O + 2-hexadec-9-enoyl-sn-glycerol 3-phosphate ⇌ 2 H+ + Glycerol-3-phosphate + hexadecenoate | cytosol_0 | 3.1.1.5 | ENSB:Cf0GE7V3GXpdWh1 or ENSB:kb0FKeDxeIgIpbU | -
rxn08557_c0: glycerol-3-phosphate dehydrogenase (menaquinone-8) | Glycerol-3-phosphate + Menaquinone 8 → Glycerone-phosphate + Menaquinol 8 | cytosol_0 | 1.1.99.5 | ENSB:rLYjHwPLV2OBAy8 | -
rxn08527_c0: fumarate reductase | Fumarate + Menaquinol 8 ⇌ Succinate + Menaquinone 8 | cytosol_0 | 1.3.99.1 | ENSB:G764gYa9rJl-0lu or unknown genes and ENSB:jjcC6aHnb9VdrEl and ENSB:t-hE3F1HOWssAqf and unknown gene) or (ENSB:4vTwVjAtVpJnLbu and ENSB:G764gYa9rJl-0lu) | -
rxn08528_c0: fumarate reductase | Fumarate + 2-Demethylmenaquinol 8 ⇌ Succinate + 2-Demethylmenaquinone 8 | cytosol_0 | 1.3.99.1 | ENSB:G764gYa9rJl-0lu or unknown genes and ENSB:t-hE3F1HOWssAqf and ENSB:jjcC6aHnb9VdrEl and unknown genes or (ENSB:4vTwVjAtVpJnLbu and ENSB:G764gYa9rJl-0lu) | -
rxn01816_c0: O-Succinyl-L-homoserine succinate-lyase (adding cysteine) | Succinate + H+ + Cystathionine ⇌ L-Cysteine + O-Succinyl-L-homoserine | cytosol_0 | 2.5.1.48 | ENSB:m-27OHf9OWbWyW6 | -
rxn12844_c0: Gly-Cys aminopeptidase | H2O + Gly-Cys ⇌ Glycine + L-Cysteine | cytosol_0 | 3.4.11.2 | (ENSB:IpblK-XnleviAZs or ENSB:aaxIlmqovkGnDwT) or ENSB:ZrTnBVPyW1uKSh3 or ENSB:VEqwASXa3AGEeu7 | -